# Riboflavin metabolism - Burkholderia sp. FERM BP-3421
KEGG pathway burf00740
Organism: Burkholderia sp. FERM BP-3421 (Prokaryotes > Bacteria > Betaproteobacteria > Burkholderia)
Projected from a reference pathway through KEGG orthologs, so not all of it need apply to this organism.
Only part of this genome's gene assignments is listed here.
Class: Metabolism > Metabolism of cofactors and vitamins

Riboflavin biosynthesis, plants and bacteria, GTP => riboflavin/FMN/FAD (module M00125, complete in this genome):
1) GTP => 2,5-Diamino-6-(5-phospho-D-ribosylamino)pyrimidin-4(3H)-one. GTP + 4 H2O <=> Formate + 2,5-Diamino-6-(5-phospho-D-ribosylamino)pyrimidin-4(3H)-one + 2 Orthophosphate (R00425, EC 3.5.4.25). Catalysed by GTP cyclohydrolase II: ribA (Bsp3421_001913); 3,4-dihydroxy 2-butanone 4-phosphate synthase / GTP cyclohydrolase II: ribB (Bsp3421_003338).
2) 2,5-Diamino-6-(5-phospho-D-ribosylamino)pyrimidin-4(3H)-one => 5-Amino-6-(5'-phosphoribosylamino)uracil. 2,5-Diamino-6-(5-phospho-D-ribosylamino)pyrimidin-4(3H)-one + H2O <=> 5-Amino-6-(5'-phosphoribosylamino)uracil + Ammonia (R03459, EC 3.5.4.26). Catalysed by diaminohydroxyphosphoribosylaminopyrimidine deaminase / 5-amino-6-(5-phosphoribosylamino)uracil reductase: ribD (Bsp3421_003351).
3) 5-Amino-6-(5'-phosphoribosylamino)uracil => 5-Amino-6-(5'-phospho-D-ribitylamino)uracil. 5-Amino-6-(5'-phospho-D-ribitylamino)uracil + NADP+ <=> 5-Amino-6-(5'-phosphoribosylamino)uracil + NADPH + H+ (R03458, EC 1.1.1.193). Catalysed by diaminohydroxyphosphoribosylaminopyrimidine deaminase / 5-amino-6-(5-phosphoribosylamino)uracil reductase: ribD.
4) 5-Amino-6-(5'-phospho-D-ribitylamino)uracil => 5-Amino-6-(1-D-ribitylamino)uracil. Reaction R07280.
5) New starting compound: D-Ribulose 5-phosphate => L-3,4-Dihydroxybutan-2-one 4-phosphate. D-Ribulose 5-phosphate <=> L-3,4-Dihydroxybutan-2-one 4-phosphate + Formate (R07281, EC 4.1.99.12). Catalysed by 3,4-dihydroxy 2-butanone 4-phosphate synthase: ribB (Bsp3421_005399); 3,4-dihydroxy 2-butanone 4-phosphate synthase / GTP cyclohydrolase II: ribB.
6) 5-Amino-6-(1-D-ribitylamino)uracil + L-3,4-Dihydroxybutan-2-one 4-phosphate => 6,7-Dimethyl-8-(D-ribityl)lumazine. 5-Amino-6-(1-D-ribitylamino)uracil + L-3,4-Dihydroxybutan-2-one 4-phosphate <=> 6,7-Dimethyl-8-(D-ribityl)lumazine + 2 H2O + Orthophosphate (R04457, EC 2.5.1.78). Catalysed by 6,7-dimethyl-8-ribityllumazine synthase: ribH (Bsp3421_003337).
7) 6,7-Dimethyl-8-(D-ribityl)lumazine => Riboflavin. Reaction R00066.
8) Riboflavin => FMN. Reaction R00549.
9) FMN => FAD. Reaction R00161.

Further reactions:
- Reduced FMN => Dimethylbenzimidazole. Reduced FMN + Oxygen <=> Dimethylbenzimidazole + D-Erythrose 4-phosphate + H2O (R09083, EC 1.13.11.79). Catalysed by 5,6-dimethylbenzimidazole synthase: bluB (Bsp3421_006710).

Modules complete in this genome:
- Riboflavin biosynthesis, plants and bacteria, GTP => riboflavin/FMN/FAD (M00125)
